One subsystem of AGORA2 Escherichia coli KTE143, a genome-scale metabolic model of Escherichia coli KTE143, version 2.01: 205 reactions and 73 genes (part 2 of 2).

105. isotetradecanoyl-glycerol-3-phosphate O-acyltransferase, EC 2.3.1.15
   Glycerol 3-phosphate + H+ + fa1coa,Iso-C14:0 CoA Isotetradecanoyl-CoA => 1-isotetradecanoyl-sn-glycerol 3-phosphate (12-methyl-tridecanoyl, iso-C14) + CoA  (cytosol)
   Genes: (A1YW_RS01410 or WP_001272796.1) or (A1YW_RS16970 and A1YW_RS06550)

106. isotetradecanoyl-1-acylglycerol-3-phosphate O-acyltransferase, EC 2.3.1.51
   1-isotetradecanoyl-sn-glycerol 3-phosphate (12-methyl-tridecanoyl, iso-C14) + fa1coa,Iso-C14:0 CoA Isotetradecanoyl-CoA => CoA + H+ + 1,2-diisotetradecanoyl-sn-glycerol 3-phosphate (12-methyl-tridecanoyl, iso-C14)  (cytosol)
   Genes: WP_000965712.1 or A1YW_RS06755

107. isotetradecanoyl-phosphatidate cytidylyltransferase, EC 2.7.7.41
   CTP + H+ + 1,2-diisotetradecanoyl-sn-glycerol 3-phosphate (12-methyl-tridecanoyl, iso-C14) => CDP-1,2-diisotetradecanoylglycerol (12-methyl-tridecanoyl, iso-C14) + Diphosphate  (cytosol)
   Genes: A1YW_RS15230 or A1YW_RS21665

108. isotetradecanoyl-CDPdiacylglycerolsn-glycerol-3-phosphate 3-phosphatidyltransferase, EC 2.7.8.5
   CDP-1,2-diisotetradecanoylglycerol (12-methyl-tridecanoyl, iso-C14) + Glycerol 3-phosphate => CMP + H+ + Phosphatidylglycerophosphate (12-methyltridecanoyl, iso-C14)  (cytosol)
   Genes: WP_001160187.1 or A1YW_RS15235 or A1YW_RS12650

109. isotetradecanoyl-Phosphatidylglycerophosphate phosphohydrolase, EC 3.1.3.27
   H2O + Phosphatidylglycerophosphate (12-methyltridecanoyl, iso-C14) => Phosphatidylglycerol (12-methyltridecanoyl, iso-C14) + phosphate  (cytosol)
   Genes: (WP_000154044.1 or A1YW_RS20485) or (WP_001256530.1 or A1YW_RS15675)

110. isotetradecanoyl-CDPdiacylglycerol-serine O-phosphatidyltransferase, EC 2.7.8.8
   CDP-1,2-diisotetradecanoylglycerol (12-methyl-tridecanoyl, iso-C14) + L-serine => CMP + H+ + Phosphatidylserine (12-methyl-tridecanoyl, iso-C14)  (cytosol)
   Genes: A1YW_RS09260

111. isotetradecanoyl-phosphatidylserine decarboxylase, EC 4.1.1.65
   H+ + Phosphatidylserine (12-methyl-tridecanoyl, iso-C14) => CO2 + Phosphatidylethanolamine (12-methyl-tridecanoyl, iso-C14)  (cytosol)
   Genes: WP_001572265.1 or A1YW_RS00570

112. isopentadecanoyl-glycerol-3-phosphate O-acyltransferase, EC 2.3.1.15
   Glycerol 3-phosphate + H+ + fa3coa,Iso-C15:0 CoA Isopentadecanoyl-CoA => 1-isopentadecanoyl-sn-glycerol 3-phosphate (13-methyl-tetradecanoyl, iso-C15) + CoA  (cytosol)
   Genes: (WP_001272796.1 or A1YW_RS01410) or (A1YW_RS06550 and A1YW_RS16970)

113. isopentadecanoyl-1-acylglycerol-3-phosphate O-acyltransferase, EC 2.3.1.51
   1-isopentadecanoyl-sn-glycerol 3-phosphate (13-methyl-tetradecanoyl, iso-C15) + fa3coa,Iso-C15:0 CoA Isopentadecanoyl-CoA => CoA + H+ + 1,2-diisopentadecanoyl-sn-glycerol 3-phosphate (13-methyl-tetradecanoyl, iso-C15)  (cytosol)
   Genes: A1YW_RS06755 or WP_000965712.1

114. isopentadecanoyl-phosphatidate cytidylyltransferase, EC 2.7.7.41
   CTP + H+ + 1,2-diisopentadecanoyl-sn-glycerol 3-phosphate (13-methyl-tetradecanoyl, iso-C15) => CDP-1,2-diisopentadecanoylglycerol (13-methyl-tetradecanoyl, iso-C15) + Diphosphate  (cytosol)
   Genes: A1YW_RS21665 or A1YW_RS15230

115. isopentadecanoyl-CDPdiacylglycerolsn-glycerol-3-phosphate 3-phosphatidyltransferase, EC 2.7.8.5
   CDP-1,2-diisopentadecanoylglycerol (13-methyl-tetradecanoyl, iso-C15) + Glycerol 3-phosphate => CMP + H+ + Phosphatidylglycerophosphate (13-methyltetradecanoyl, iso-C15)  (cytosol)
   Genes: WP_001160187.1 or A1YW_RS15235 or A1YW_RS12650

116. isopentadecanoyl-Phosphatidylglycerophosphate phosphohydrolase, EC 3.1.3.27
   H2O + Phosphatidylglycerophosphate (13-methyltetradecanoyl, iso-C15) => Phosphatidylglycerol (13-methyltetradecanoyl, iso-C15) + phosphate  (cytosol)
   Genes: (WP_000154044.1 or A1YW_RS20485) or (A1YW_RS15675 or WP_001256530.1)

117. isopentadecanoyl-CDPdiacylglycerol-serine O-phosphatidyltransferase, EC 2.7.8.8
   CDP-1,2-diisopentadecanoylglycerol (13-methyl-tetradecanoyl, iso-C15) + L-serine => CMP + H+ + Phosphatidylserine (13-methyl-tetradecanoyl, iso-C15)  (cytosol)
   Genes: A1YW_RS09260

118. isopentadecanoyl-phosphatidylserine decarboxylase, EC 4.1.1.65
   H+ + Phosphatidylserine (13-methyl-tetradecanoyl, iso-C15) => CO2 + Phosphatidylethanolamine (13-methyl-tetradecanoyl, iso-C15)  (cytosol)
   Genes: A1YW_RS00570 or WP_001572265.1

119. isohexadecanoyl-glycerol-3-phosphate O-acyltransferase, EC 2.3.1.15
   Glycerol 3-phosphate + H+ + fa6coa,Iso-C16:0 CoA Isohexadecanoyl-CoA => 1-isohexadecanoyl-sn-glycerol 3-phosphate (14-methyl-pentadecanoyl, iso-C16) + CoA  (cytosol)
   Genes: (WP_001272796.1 or A1YW_RS01410) or (A1YW_RS16970 and A1YW_RS06550)

120. isohexadecanoyl-1-acylglycerol-3-phosphate O-acyltransferase, EC 2.3.1.51
   1-isohexadecanoyl-sn-glycerol 3-phosphate (14-methyl-pentadecanoyl, iso-C16) + fa6coa,Iso-C16:0 CoA Isohexadecanoyl-CoA => CoA + H+ + 1,2-diisohexadecanoyl-sn-glycerol 3-phosphate (14-methyl-pentadecanoyl, iso-C16)  (cytosol)
   Genes: A1YW_RS06755 or WP_000965712.1

121. isohexadecanoyl-phosphatidate cytidylyltransferase, EC 2.7.7.41
   CTP + H+ + 1,2-diisohexadecanoyl-sn-glycerol 3-phosphate (14-methyl-pentadecanoyl, iso-C16) => CDP-1,2-diisohexadecanoylglycerol (14-methyl-pentadecanoyl, iso-C16) + Diphosphate  (cytosol)
   Genes: A1YW_RS21665 or A1YW_RS15230

122. isohexadecanoyl-CDPdiacylglycerolsn-glycerol-3-phosphate 3-phosphatidyltransferase, EC 2.7.8.5
   CDP-1,2-diisohexadecanoylglycerol (14-methyl-pentadecanoyl, iso-C16) + Glycerol 3-phosphate => CMP + H+ + Phosphatidylglycerophosphate (14-methylpentadecanoyl, iso-C16)  (cytosol)
   Genes: A1YW_RS12650 or A1YW_RS15235 or WP_001160187.1

123. isohexadecanoyl-Phosphatidylglycerophosphate phosphohydrolase, EC 3.1.3.27
   H2O + Phosphatidylglycerophosphate (14-methylpentadecanoyl, iso-C16) => Phosphatidylglycerol (14-methylpentadecanoyl, iso-C16) + phosphate  (cytosol)
   Genes: (A1YW_RS20485 or WP_000154044.1) or (WP_001256530.1 or A1YW_RS15675)

124. isohexadecanoyl-CDPdiacylglycerol-serine O-phosphatidyltransferase, EC 2.7.8.8
   CDP-1,2-diisohexadecanoylglycerol (14-methyl-pentadecanoyl, iso-C16) + L-serine => CMP + H+ + Phosphatidylserine (14-methyl-pentadecanoyl, iso-C16)  (cytosol)
   Genes: A1YW_RS09260

125. isohexadecanoyl-phosphatidylserine decarboxylase, EC 4.1.1.65
   H+ + Phosphatidylserine (14-methyl-pentadecanoyl, iso-C16) => CO2 + Phosphatidylethanolamine (14-methyl-pentadecanoyl, iso-C16)  (cytosol)
   Genes: A1YW_RS00570 or WP_001572265.1

126. isoheptadecanoyl-glycerol-3-phosphate O-acyltransferase, EC 2.3.1.15
   Glycerol 3-phosphate + fa11coa, Iso-C17:0 CoA Isoheptadecanoyl-CoA => 1-isoheptadecanoyl-sn-glycerol 3-phosphate (15-methyl-hexadecanoyl, iso-C17) + CoA  (cytosol)
   Genes: (A1YW_RS01410 or WP_001272796.1) or (A1YW_RS16970 and A1YW_RS06550)

127. isoheptadecanoyl-1-acylglycerol-3-phosphate O-acyltransferase, EC 2.3.1.51
   1-isoheptadecanoyl-sn-glycerol 3-phosphate (15-methyl-hexadecanoyl, iso-C17) + fa11coa, Iso-C17:0 CoA Isoheptadecanoyl-CoA => CoA + 1,2-diisoheptadecanoyl-sn-glycerol 3-phosphate (15-methyl-hexadecanoyl, iso-C17)  (cytosol)
   Genes: WP_000965712.1 or A1YW_RS06755

128. isoheptadecanoyl-phosphatidate cytidylyltransferase, EC 2.7.7.41
   CTP + H+ + 1,2-diisoheptadecanoyl-sn-glycerol 3-phosphate (15-methyl-hexadecanoyl, iso-C17) => CDP-1,2-diisoheptadecanoylglycerol (15-methyl-hexadecanoyl, iso-C17) + Diphosphate  (cytosol)
   Genes: A1YW_RS15230 or A1YW_RS21665

129. isoheptadecanoyl-CDPdiacylglycerolsn-glycerol-3-phosphate 3-phosphatidyltransferase, EC 2.7.8.5
   CDP-1,2-diisoheptadecanoylglycerol (15-methyl-hexadecanoyl, iso-C17) + Glycerol 3-phosphate => CMP + H+ + Phosphatidylglycerophosphate (15-methyl-hexadecanoyl, iso-C17)  (cytosol)
   Genes: A1YW_RS15235 or A1YW_RS12650 or WP_001160187.1

130. isoheptadecanoyl-Phosphatidylglycerophosphate phosphohydrolase, EC 3.1.3.27
   H2O + Phosphatidylglycerophosphate (15-methyl-hexadecanoyl, iso-C17) => Phosphatidylglycerol (15-methyl-hexadecanoyl, iso-C17) + phosphate  (cytosol)
   Genes: (WP_000154044.1 or A1YW_RS20485) or (WP_001256530.1 or A1YW_RS15675)

131. isoheptadecanoyl-CDPdiacylglycerol-serine O-phosphatidyltransferase, EC 2.7.8.8
   CDP-1,2-diisoheptadecanoylglycerol (15-methyl-hexadecanoyl, iso-C17) + L-serine => CMP + H+ + Phosphatidylserine (15-methyl-hexadecanoyl, iso-C17)  (cytosol)
   Genes: A1YW_RS09260

132. isoheptadecanoyl-phosphatidylserine decarboxylase, EC 4.1.1.65
   H+ + Phosphatidylserine (15-methyl-hexadecanoyl, iso-C17) => CO2 + Phosphatidylethanolamine (15-methyl-hexadecanoyl, iso-C17)  (cytosol)
   Genes: WP_001572265.1 or A1YW_RS00570

133. glycerol-3-phosphate cytidylyltransferase, EC 2.7.7.39
   CTP + Glycerol 3-phosphate + H+ => CDPglycerol + Diphosphate  (cytosol)
   Genes: A1YW_RS21345 or WP_000859542.1

134. Glycerol-3-Phosphate Dehydrogenase (NAD), EC 1.1.1.94
   Glycerol 3-phosphate + NAD+ <=> Dihydroxyacetone phosphate + H+ + NADH  (cytosol)
   Genes: A1YW_RS03200 or A1YW_RS03200

135. Alkaline Phosphatase, EC 3.1.3.1
   Dihydroxyacetone phosphate + H2O => glycerone + phosphate  (cytosol)
   Genes: (A1YW_RS20675 or WP_000814389.1) or WP_000114248.1

136. Acyl-CoA:glycerone-phosphate O-acyltransferase
   Acyl coenzyme A + Dihydroxyacetone phosphate <=> 1-acylglycerone 3-phosphate(2-) + CoA + H+  (cytosol)
   Genes: WP_001122786.1 or A1YW_RS01590

137. glycerol-3-phosphate dehydrogenase (NADP), EC 1.1.1.94
   Glycerol 3-phosphate + NADP+ => Dihydroxyacetone phosphate + H+ + NADPH  (cytosol)
   Genes: A1YW_RS03200 or A1YW_RS03200

138. glycerol-3-phosphate dehydrogenase (ubiquinone-8), EC 1.1.99.5
   Glycerol 3-phosphate + Ubiquinone-8 => Dihydroxyacetone phosphate + Ubiquinol-8  (cytosol)
   Genes: WP_000448169.1

139. glycerol-3-phosphate dehydrogenase (menaquinone-8), EC 1.1.99.5
   Glycerol 3-phosphate + Menaquinone 8 => Dihydroxyacetone phosphate + Menaquinol 8  (cytosol)
   Genes: A1YW_RS04840 or ((A1YW_RS10900 or WP_001571687.1) and A1YW_RS10905)

140. glycerol-3-phosphate dehydrogenase (demethylmenaquinone-8), EC 1.1.99.5
   2-Demethylmenaquinone 8 + Glycerol 3-phosphate => 2-Demethylmenaquinol 8 + Dihydroxyacetone phosphate  (cytosol)
   Genes: A1YW_RS04840 or (A1YW_RS10905 and (WP_001571687.1 or A1YW_RS10900))

141. glycerol 3 phosphate dehydrogenase FAD irreversible
   FAD + Glycerol 3-phosphate => Dihydroxyacetone phosphate + FADH2  (cytosol)
   Genes: (A1YW_RS10900 or WP_001571687.1) or A1YW_RS04840 or A1YW_RS10905 or WP_000448169.1

142. Phosphatidylserine syntase (n-C14:0), EC 2.7.8.8
   CDP-1,2-ditetradecanoylglycerol + L-serine => CMP + H+ + phosphatidylserine (ditetradecanoyl, n-C14:0)  (cytosol)
   Genes: A1YW_RS09260

143. Phosphatidylserine decarboxylase (n-C14:0), EC 4.1.1.65
   H+ + phosphatidylserine (ditetradecanoyl, n-C14:0) => CO2 + phosphatidylethanolamine (ditetradecanoyl, n-C14:0)  (cytosol)
   Genes: A1YW_RS00570 or WP_001572265.1

144. N-Acyl-L-amino-acid amidohydrolase
   N-Acyl-L-amino acid + H2O <=> R total + H+ + L-2-Amino acid  (cytosol)
   Genes: WP_001277801.1

145. 6-carboxyhexanoate-CoA ligase, EC 6.2.1.14
   ATP + CoA + Pimelate => AMP + Pimeloyl-CoA + Diphosphate  (cytosol)

146. diacylglycerol kinase (n-C12:0), EC 2.7.1.107
   1,2-Diacyl-sn-glycerol (didodecanoyl, n-C12:0) + ATP => ADP + H+ + 1,2-didodecanoyl-sn-glycerol 3-phosphate  (cytosol)
   Genes: A1YW_RS01405 or WP_000002907.1

147. diacylglycerol kinase (n-C14:0), EC 2.7.1.107
   1,2-Diacyl-sn-glycerol (ditetradecanoyl, n-C14:0) + ATP => ADP + H+ + 1,2-ditetradecanoyl-sn-glycerol 3-phosphate  (cytosol)
   Genes: WP_000002907.1 or A1YW_RS01405

148. diacylglycerol kinase (n-C14:1), EC 2.7.1.107
   1,2-Diacyl-sn-glycerol (ditetradec-7-enoyl, n-C14:1) + ATP => ADP + H+ + 1,2-ditetradec-7-enoyl-sn-glycerol 3-phosphate  (cytosol)
   Genes: WP_000002907.1 or A1YW_RS01405

149. diacylglycerol kinase (n-C16:0), EC 2.7.1.107
   1,2-Diacyl-sn-glycerol (dihexadecanoyl, n-C16:0) + ATP => ADP + H+ + 1,2-dihexadecanoyl-sn-glycerol 3-phosphate  (cytosol)
   Genes: A1YW_RS01405 or WP_000002907.1

150. diacylglycerol kinase (n-C16:1), EC 2.7.1.107
   1,2-Diacyl-sn-glycerol (dihexadec-9-enoyl, n-C16:1) + ATP => ADP + H+ + 1,2-dihexadec-9-enoyl-sn-glycerol 3-phosphate  (cytosol)
   Genes: WP_000002907.1 or A1YW_RS01405

151. diacylglycerol kinase (n-C18:0), EC 2.7.1.107
   1,2-Diacyl-sn-glycerol (dioctadecanoyl, n-C18:0) + ATP => ADP + H+ + 1,2-dioctadecanoyl-sn-glycerol 3-phosphate  (cytosol)
   Genes: A1YW_RS01405 or WP_000002907.1

152. diacylglycerol kinase (n-C18:1), EC 2.7.1.107
   1,2-Diacyl-sn-glycerol (dioctadec-11-enoyl, n-C18:1) + ATP => ADP + H+ + 1,2-dioctadec-11-enoyl-sn-glycerol 3-phosphate  (cytosol)
   Genes: A1YW_RS01405 or WP_000002907.1

153. Ethanolamine-Phosphate Cytidylyltransferase, EC 2.7.7.14
   (2-Aminoethyl)phosphonate + CTP + H+ => CMP-2-aminoethylphosphonate + Diphosphate  (cytosol)
   Genes: A1YW_RS19355

154. Glycerophosphodiester Phosphodiesterase (Glycerophosphocholine), EC 3.1.4.2, 3.1.4.46
   sn-Glycero-3-phosphocholine + H2O => Choline + Glycerol 3-phosphate + H+  (cytosol)
   Genes: (WP_000073573.1 or WP_000779074.1 or A1YW_RS04720) or A1YW_RS10915

155. Choline dehydrogenase (NADP)
   Choline + NADP+ <=> betaine aldehyde + H+ + NADPH  (cytosol)
   Genes: A1YW_RS03845 or A1YW_RS14925 or A1YW_RS00035 or A1YW_RS16310 or A1YW_RS02275 or WP_001058802.1

156. Phosphatidylcholine:Sterol O-Acyltransferase, EC 2.3.1.43
   cholesterol + Phosphatidylcholine => lysophosphatidylcholine + cholesterol ester  (cytosol)
   Genes: A1YW_RS18765 or WP_000118820.1

157. Lysolecithin 2,3-acylmutase
   2-Acyl-Sn-Glycero-3-Phosphocholine <=> lysophosphatidylcholine  (cytosol)
   Genes: A1YW_RS05975 or WP_000071137.1

158. anteisoheptadecanoyl-Diacylglycerol kinase, EC 2.7.1.107
   1,2-Dianteisoheptadecanoyl-sn-glycerol + ATP => ADP + H+ + 1,2-dianteisoheptadecanoyl-sn-glycerol 3-phosphate (14-methyl-hexadecanoyl, anteiso-C17)  (cytosol)
   Genes: A1YW_RS01405 or WP_000002907.1

159. anteisopentadecanoyl-Diacylglycerol kinase, EC 2.7.1.107
   1,2-Dianteisopentadecanoyl-sn-glycerol + ATP => ADP + H+ + 1,2-dianteisopentadecanoyl-sn-glycerol 3-phosphate (12-methyl-tetradecanoyl, anteiso-C15)  (cytosol)
   Genes: WP_000002907.1 or A1YW_RS01405

160. isoheptadecanoyl-Diacylglycerol kinase, EC 2.7.1.107
   1,2-Diisoheptadecanoyl-sn-glycerol + ATP => ADP + H+ + 1,2-diisoheptadecanoyl-sn-glycerol 3-phosphate (15-methyl-hexadecanoyl, iso-C17)  (cytosol)
   Genes: A1YW_RS01405 or WP_000002907.1

161. isohexadecanoyl-Diacylglycerol kinase, EC 2.7.1.107
   1,2-Diisohexadecanoyl-sn-glycerol + ATP => ADP + H+ + 1,2-diisohexadecanoyl-sn-glycerol 3-phosphate (14-methyl-pentadecanoyl, iso-C16)  (cytosol)
   Genes: WP_000002907.1 or A1YW_RS01405

162. isopentadecanoyl-Diacylglycerol kinase, EC 2.7.1.107
   1,2-Diisopentadecanoyl-sn-glycerol + ATP => ADP + H+ + 1,2-diisopentadecanoyl-sn-glycerol 3-phosphate (13-methyl-tetradecanoyl, iso-C15)  (cytosol)
   Genes: A1YW_RS01405 or WP_000002907.1

163. isotetradecanoyl-Diacylglycerol kinase, EC 2.7.1.107
   1,2-Diisotetradecanoyl-sn-glycerol + ATP => ADP + H+ + 1,2-diisotetradecanoyl-sn-glycerol 3-phosphate (12-methyl-tridecanoyl, iso-C14)  (cytosol)
   Genes: WP_000002907.1 or A1YW_RS01405

164. Lysophospholipase L1 (2-acylglycerophosphoethanolamine, n-C12:0), EC 3.1.1.5
   1-Acyl-sn-glycero-3-phosphoethanolamine (n-C12:0) + H2O => laurate + sn-Glycero-3-phosphoethanolamine + H+  (cytosol)
   Genes: WP_000487654.1 or A1YW_RS02595

165. Glycerophosphodiester phosphodiesterase (Glycerophosphoethanolamine), EC 3.1.4.46
   sn-Glycero-3-phosphoethanolamine + H2O => Ethanolamine + Glycerol 3-phosphate + H+  (cytosol)
   Genes: (WP_000779074.1 or WP_000073573.1 or A1YW_RS04720) or A1YW_RS10915

166. Lysophospholipase L1 (2-acylglycerophosphoethanolamine, n-C14:0), EC 3.1.1.5
   1-Acyl-sn-glycero-3-phosphoethanolamine (n-C14:0) + H2O => sn-Glycero-3-phosphoethanolamine + H+ + tetradecanoate (n-C14:0)  (cytosol)
   Genes: WP_000487654.1 or A1YW_RS02595

167. Lysophospholipase L1 (2-acylglycerophosphoethanolamine, n-C14:1), EC 3.1.1.5
   1-Acyl-sn-glycero-3-phosphoethanolamine (n-C14:1) + H2O => sn-Glycero-3-phosphoethanolamine + H+ + tetradecenoate (n-C14:1)  (cytosol)
   Genes: WP_000487654.1 or A1YW_RS02595

168. Lysophospholipase L1 (2-acylglycerophosphoethanolamine, n-C16:0), EC 3.1.1.5
   1-Acyl-sn-glycero-3-phosphoethanolamine (n-C16:0) + H2O => sn-Glycero-3-phosphoethanolamine + H+ + Hexadecanoate (n-C16:0)  (cytosol)
   Genes: WP_000487654.1 or A1YW_RS02595

169. Lysophospholipase L1 (2-acylglycerophosphoethanolamine, n-C16:1), EC 3.1.1.5
   1-Acyl-sn-glycero-3-phosphoethanolamine (n-C16:1) + H2O => sn-Glycero-3-phosphoethanolamine + H+ + Hexadecenoate (n-C16:1)  (cytosol)
   Genes: WP_000487654.1 or A1YW_RS02595

170. Lysophospholipase L1 (2-acylglycerophosphoethanolamine, n-C18:0), EC 3.1.1.5
   1-Acyl-sn-glycero-3-phosphoethanolamine (n-C18:0) + H2O => sn-Glycero-3-phosphoethanolamine + H+ + octadecanoate (n-C18:0)  (cytosol)
   Genes: WP_000487654.1 or A1YW_RS02595

171. Lysophospholipase L1 (2-acylglycerophosphoethanolamine, n-C18:1), EC 3.1.1.5
   1-Acyl-sn-glycero-3-phosphoethanolamine (n-C18:1) + H2O => sn-Glycero-3-phosphoethanolamine + H+ + octadecenoate (n-C18:1)  (cytosol)
   Genes: WP_000487654.1 or A1YW_RS02595

172. Lysophospholipase L1 (2-acylglycerophosphoglycerol, n-C12:0), EC 3.1.1.5
   1-Acyl-sn-glycero-3-phosphoglycerol (n-C12:0) + H2O => laurate + Glycerophosphoglycerol + H+  (cytosol)
   Genes: A1YW_RS02595 or WP_000487654.1

173. Glycerophosphodiester phosphodiesterase (Glycerophosphoglycerol), EC 3.1.4.46
   Glycerophosphoglycerol + H2O => Glycerol 3-phosphate + Glycerol + H+  (cytosol)
   Genes: (A1YW_RS04720 or WP_000779074.1 or WP_000073573.1) or A1YW_RS10915

174. Lysophospholipase L1 (2-acylglycerophosphoglycerol, n-C14:0), EC 3.1.1.5
   1-Acyl-sn-glycero-3-phosphoglycerol (n-C14:0) + H2O => Glycerophosphoglycerol + H+ + tetradecanoate (n-C14:0)  (cytosol)
   Genes: WP_000487654.1 or A1YW_RS02595

175. Lysophospholipase L1 (2-acylglycerophosphoglycerol, n-C14:1), EC 3.1.1.5
   1-Acyl-sn-glycero-3-phosphoglycerol (n-C14:1) + H2O => Glycerophosphoglycerol + H+ + tetradecenoate (n-C14:1)  (cytosol)
   Genes: WP_000487654.1 or A1YW_RS02595

176. Lysophospholipase L1 (2-acylglycerophosphoglycerol, n-C16:0), EC 3.1.1.5
   1-Acyl-sn-glycero-3-phosphoglycerol (n-C16:0) + H2O => Glycerophosphoglycerol + H+ + Hexadecanoate (n-C16:0)  (cytosol)
   Genes: WP_000487654.1 or A1YW_RS02595

177. Lysophospholipase L1 (2-acylglycerophosphoglycerol, n-C16:1), EC 3.1.1.5
   1-Acyl-sn-glycero-3-phosphoglycerol (n-C16:1) + H2O => Glycerophosphoglycerol + H+ + Hexadecenoate (n-C16:1)  (cytosol)
   Genes: WP_000487654.1 or A1YW_RS02595

178. Lysophospholipase L1 (2-acylglycerophosphoglycerol, n-C18:0), EC 3.1.1.5
   1-Acyl-sn-glycero-3-phosphoglycerol (n-C18:0) + H2O => Glycerophosphoglycerol + H+ + octadecanoate (n-C18:0)  (cytosol)
   Genes: A1YW_RS02595 or WP_000487654.1

179. Lysophospholipase L1 (2-acylglycerophosphoglycerol, n-C18:1), EC 3.1.1.5
   1-Acyl-sn-glycero-3-phosphoglycerol (n-C18:1) + H2O => Glycerophosphoglycerol + H+ + octadecenoate (n-C18:1)  (cytosol)
   Genes: A1YW_RS02595 or WP_000487654.1

180. Lysophospholipase L2 (2-acylglycerophosphotidate, n-C12:0), EC 3.1.1.5
   2-dodecanoyl-sn-glycerol 3-phosphate + H2O => laurate + Glycerol 3-phosphate + 2 H+  (cytosol)
   Genes: A1YW_RS02595 or WP_000487654.1

181. Lysophospholipase L2 (2-acylglycerophosphotidate, n-C14:0), EC 3.1.1.5
   2-tetradecanoyl-sn-glycerol 3-phosphate + H2O => Glycerol 3-phosphate + 2 H+ + tetradecanoate (n-C14:0)  (cytosol)
   Genes: WP_000487654.1 or A1YW_RS02595

182. Lysophospholipase L2 (2-acylglycerophosphotidate, n-C14:1), EC 3.1.1.5
   2-tetradec-7-enoyl-sn-glycerol 3-phosphate + H2O => Glycerol 3-phosphate + 2 H+ + tetradecenoate (n-C14:1)  (cytosol)
   Genes: A1YW_RS02595 or WP_000487654.1

183. Lysophospholipase L2 (2-acylglycerophosphotidate, n-C16:0), EC 3.1.1.5
   2-hexadecanoyl-sn-glycerol 3-phosphate + H2O => Glycerol 3-phosphate + 2 H+ + Hexadecanoate (n-C16:0)  (cytosol)
   Genes: A1YW_RS02595 or WP_000487654.1

184. Lysophospholipase L2 (2-acylglycerophosphotidate, n-C16:1), EC 3.1.1.5
   2-hexadec-9-enoyl-sn-glycerol 3-phosphate + H2O => Glycerol 3-phosphate + 2 H+ + Hexadecenoate (n-C16:1)  (cytosol)
   Genes: A1YW_RS02595 or WP_000487654.1

185. Lysophospholipase L2 (2-acylglycerophosphotidate, n-C18:0), EC 3.1.1.5
   2-octadecanoyl-sn-glycerol 3-phosphate + H2O => Glycerol 3-phosphate + 2 H+ + octadecanoate (n-C18:0)  (cytosol)
   Genes: A1YW_RS02595 or WP_000487654.1

186. Lysophospholipase L2 (2-acylglycerophosphotidate, n-C18:1), EC 3.1.1.5
   2-octadec-11-enoyl-sn-glycerol 3-phosphate + H2O => Glycerol 3-phosphate + 2 H+ + octadecenoate (n-C18:1)  (cytosol)
   Genes: A1YW_RS02595 or WP_000487654.1

187. Lysophospholipase L2 (2-acylglycerophosphoethanolamine, n-C12:0), EC 3.1.1.5
   2-Acyl-sn-glycero-3-phosphoethanolamine (n-C12:0) + H2O => laurate + sn-Glycero-3-phosphoethanolamine + H+  (cytosol)
   Genes: A1YW_RS02595 or WP_000487654.1

188. Lysophospholipase L2 (2-acylglycerophosphoethanolamine, n-C14:0), EC 3.1.1.5
   2-Acyl-sn-glycero-3-phosphoethanolamine (n-C14:0) + H2O => sn-Glycero-3-phosphoethanolamine + H+ + tetradecanoate (n-C14:0)  (cytosol)
   Genes: A1YW_RS02595 or WP_000487654.1

189. Lysophospholipase L2 (2-acylglycerophosphoethanolamine, n-C14:1), EC 3.1.1.5
   2-Acyl-sn-glycero-3-phosphoethanolamine (n-C14:1) + H2O => sn-Glycero-3-phosphoethanolamine + H+ + tetradecenoate (n-C14:1)  (cytosol)
   Genes: WP_000487654.1 or A1YW_RS02595

190. Lysophospholipase L2 (2-acylglycerophosphoethanolamine, n-C16:0), EC 3.1.1.5
   2-Acyl-sn-glycero-3-phosphoethanolamine (n-C16:0) + H2O => sn-Glycero-3-phosphoethanolamine + H+ + Hexadecanoate (n-C16:0)  (cytosol)
   Genes: WP_000487654.1 or A1YW_RS02595

191. Lysophospholipase L2 (2-acylglycerophosphoethanolamine, n-C16:1), EC 3.1.1.5
   2-Acyl-sn-glycero-3-phosphoethanolamine (n-C16:1) + H2O => sn-Glycero-3-phosphoethanolamine + H+ + Hexadecenoate (n-C16:1)  (cytosol)
   Genes: WP_000487654.1 or A1YW_RS02595

192. Lysophospholipase L2 (2-acylglycerophosphoethanolamine, n-C18:0), EC 3.1.1.5
   2-Acyl-sn-glycero-3-phosphoethanolamine (n-C18:0) + H2O => sn-Glycero-3-phosphoethanolamine + H+ + octadecanoate (n-C18:0)  (cytosol)
   Genes: A1YW_RS02595 or WP_000487654.1

193. Lysophospholipase L2 (2-acylglycerophosphoethanolamine, n-C18:1), EC 3.1.1.5
   2-Acyl-sn-glycero-3-phosphoethanolamine (n-C18:1) + H2O => sn-Glycero-3-phosphoethanolamine + H+ + octadecenoate (n-C18:1)  (cytosol)
   Genes: WP_000487654.1 or A1YW_RS02595

194. Lysophospholipase L2 (2-acylglycerophosphoglycerol, n-C12:0), EC 3.1.1.5
   2-Acyl-sn-glycero-3-phosphoglycerol (n-C12:0) + H2O => laurate + Glycerophosphoglycerol + H+  (cytosol)
   Genes: A1YW_RS02595 or WP_000487654.1

195. Lysophospholipase L2 (2-acylglycerophosphoglycerol, n-C14:0), EC 3.1.1.5
   2-Acyl-sn-glycero-3-phosphoglycerol (n-C14:0) + H2O => Glycerophosphoglycerol + H+ + tetradecanoate (n-C14:0)  (cytosol)
   Genes: A1YW_RS02595 or WP_000487654.1

196. Lysophospholipase L2 (2-acylglycerophosphoglycerol, n-C14:1), EC 3.1.1.5
   2-Acyl-sn-glycero-3-phosphoglycerol (n-C14:1) + H2O => Glycerophosphoglycerol + H+ + tetradecenoate (n-C14:1)  (cytosol)
   Genes: WP_000487654.1 or A1YW_RS02595

197. Lysophospholipase L2 (2-acylglycerophosphoglycerol, n-C16:0), EC 3.1.1.5
   2-Acyl-sn-glycero-3-phosphoglycerol (n-C16:0) + H2O => Glycerophosphoglycerol + H+ + Hexadecanoate (n-C16:0)  (cytosol)
   Genes: A1YW_RS02595 or WP_000487654.1

198. Lysophospholipase L2 (2-acylglycerophosphoglycerol, n-C16:1), EC 3.1.1.5
   2-Acyl-sn-glycero-3-phosphoglycerol (n-C16:1) + H2O => Glycerophosphoglycerol + H+ + Hexadecenoate (n-C16:1)  (cytosol)
   Genes: A1YW_RS02595 or WP_000487654.1

199. Lysophospholipase L2 (2-acylglycerophosphoglycerol, n-C18:0), EC 3.1.1.5
   2-Acyl-sn-glycero-3-phosphoglycerol (n-C18:0) + H2O => Glycerophosphoglycerol + H+ + octadecanoate (n-C18:0)  (cytosol)
   Genes: A1YW_RS02595 or WP_000487654.1

200. Lysophospholipase L2 (2-acylglycerophosphoglycerol, n-C18:1), EC 3.1.1.5
   2-Acyl-sn-glycero-3-phosphoglycerol (n-C18:1) + H2O => Glycerophosphoglycerol + H+ + octadecenoate (n-C18:1)  (cytosol)
   Genes: A1YW_RS02595 or WP_000487654.1

201. Serine-phosphoethanolamine ethanolaminephosphohydrolase
   H2O + Serine phosphoethanolamine <=> O-phosphonatoethanaminium(1-) + H+ + L-serine  (cytosol)
   Genes: A1YW_RS06670

202. Phosphoethanolamine Cytidyltransferase, EC 2.7.7.14
   CTP + O-phosphonatoethanaminium(1-) + H+ => CDP-ethanolamine(1-) + Diphosphate  (cytosol)
   Genes: A1YW_RS19355

203. Alkyl Acylglycerol Phosphoethanolamine Transferase
   1-alkyl 2-acylglycerol + CDP-ethanolamine(1-) + H+ => 1-alkyl 2-acylglycerol 3-phosphoethanolamine + CMP + H2O  (cytosol)
   Genes: A1YW_RS22110 or WP_000964122.1

204. S-Adenosyl-L-Methionine:Ethanolamine-Phosphate N-Methyltransferase, EC 2.1.1.103
   S-Adenosyl-L-methionine + O-phosphonatoethanaminium(1-) <=> N-methylethanolaminium phosphate(1-) + S-Adenosyl-L-homocysteine + H+  (cytosol)
   Genes: WP_000139085.1

205. CTP:N-methylethanolamine-phosphate cytidylyltransferase
   N-methylethanolaminium phosphate(1-) + CTP + H+ <=> CDP-N-methylethanolamine + Diphosphate  (cytosol)
   Genes: A1YW_RS09060 or WP_000246132.1

Subsystem: Glycerophospholipid metabolism